Cholesterol metabolism in Leuconostoc lactis KACC 91922
Subsystem of AGORA2 Leuconostoc lactis KACC 91922, a genome-scale metabolic model of Leuconostoc lactis KACC 91922, version 2.01. It holds 4 reactions and 4 genes.
Reactions are grouped by the subsystem they have in other AGORA2 strains.

1. Dimethylallyltranstransferase, EC 2.5.1.1
   Dimethylallyl diphosphate + Isopentenyl diphosphate → Geranyl diphosphate + Diphosphate  (cytoplasm)
   Genes: unknown gene and g.241841.CDS.520 and g.241841.CDS.520 and g.241841.CDS.520

2. Geranyltranstransferase, EC 2.5.1.10
   Geranyl diphosphate + Isopentenyl diphosphate → Farnesyl diphosphate + Diphosphate  (cytoplasm)
   Genes: (g.241841.CDS.520 and unknown gene and g.241841.CDS.520 and g.241841.CDS.520) or g.241841.CDS.520

3. Farnesyltranstransferase, EC 2.5.1.29
   Farnesyl diphosphate + Isopentenyl diphosphate → 2-trans,6-trans,10-trans-geranylgeranyl diphosphate(3-) + Diphosphate  (cytoplasm)
   Genes: g.241841.CDS.520 or g.241841.CDS.551 or g.241841.CDS.1522

4. Farnesyltranstransferase (Trans, Trans, Cis-Geranylgeranyl Diphosphate-Generating), EC 2.5.1.-
   Farnesyl diphosphate + Isopentenyl diphosphate → Diphosphate + trans,trans,cis-Geranylgeranyl diphosphate  (cytoplasm)
   Genes: g.241841.CDS.854

Genes: g.241841.CDS.520, g.241841.CDS.551, g.241841.CDS.1522, g.241841.CDS.854